One subsystem of The Consensus Genome-Scale Metabolic Model of Yeast (hongzhonglu/digital_cell_course), a genome-scale metabolic model of Saccharomyces cerevisiae S288C: 12 reactions and 11 genes.

reaction | equation | compartment | EC | gene rule | PMID
thiosulfate:cyanide sulfurtranserase | hydrogen cyanide + thiosulfate <-> 2 H+ + sulphite + thiocyanate | mitochondrion | 2.8.1.1, 2.8.1.- | TUM1 [YOR251C] or RDL1 [YOR285W] or RDL2 [YOR286W] | -
hypotaurine:NAD+ oxidoreductase | H2O + NAD + hypotaurine -> H+ + NADH + taurine | cytoplasm | 1.8.1.3 | - | -
FMNH2-dependent alkanesulfonate monooxygenase | FMNH2 + oxygen + 2-hydroxyethane-1-sulfonate -> FMN + glycolaldehyde + 2 H+ + H2O + sulphite | cytoplasm | 1.14.14.5 | - | -
sulfite reductase (NADPH2) | 4 H+ + 3 NADPH + sulphite -> 3 H2O + hydrogen sulfide + 3 NADP(+) | cytoplasm | 1.8.1.2 | MET10 [YFR030W] and MET5 [YJR137C] | -
Hydrogen sulfide oxidation | hydrogen sulfide + 2 oxygen -> H+ + sulphate | cytoplasm | - | - | -
sulfate adenylyltransferase (ADP) | ADP + H+ + sulphate -> 5'-adenylyl sulfate + phosphate | cytoplasm | 2.7.7.5, 2.7.7.53 | APA1 [YCL050C] | 2556364
adenylyl-sulfate kinase | 5'-adenylyl sulfate + ATP -> 3'-phospho-5'-adenylyl sulfate + ADP + H+ | cytoplasm | 2.7.1.25 | MET14 [YKL001C] | 1654509
phosphoadenylyl-sulfate reductase (thioredoxin) | 3'-phospho-5'-adenylyl sulfate + TRX1 -> adenosine 3',5'-bismonophosphate + H+ + sulphite + TRX1 disulphide | cytoplasm | 1.8.4.8 | (TRX2 [YGR209C] and MET16 [YPR167C]) or (TRX1 [YLR043C] and MET16 [YPR167C]) | 2203779
3',5'-bisphosphate nucleotidase | adenosine 3',5'-bismonophosphate + H2O -> AMP + phosphate | cytoplasm | 3.1.3.7 | MET22 [YOL064C] | 7809627
3-mercaptopyruvate sulfurtransferase | TRX1 + 3-mercaptopyruvate <-> hydrogen sulfide + pyruvate + TRX1 disulphide | cytoplasm | 2.8.1.2 | TUM1 [YOR251C] | -
trithionate thiosulfohydrolase | H2O + trithionate <-> sulphate + thiosulfate | cytoplasm | 3.12.1.1 | - | -
L-cysteine:2-oxoglutarate aminotransferase | 2-oxoglutarate + L-cysteine <-> L-glutamate + 3-mercaptopyruvate | cytoplasm | 2.6.1.1 | - | -

Genes: MET22, MET14, TRX2, MET16, TRX1, APA1, MET10, MET5, TUM1, RDL1, RDL2

Subsystem: Sulfur metabolism